One subsystem of AGORA2 Staphylococcus aureus subsp aureus 21201, a genome-scale metabolic model of Staphylococcus aureus subsp aureus 21201, version 2.01: 4 reactions and 4 genes.

1. Adenine Phosphoribosyltransferase, EC 2.4.2.7, 2.4.2.8
   Adenine + 5-Phospho-alpha-D-ribose 1-diphosphate => AMP + Diphosphate  (cytosol)
   Genes: SA21201_RS14740

2. Guanine Phosphoribosyltransferase, EC 2.4.2.22, 2.4.2.7, 2.4.2.8
   Guanine + 5-Phospho-alpha-D-ribose 1-diphosphate => GMP + Diphosphate  (cytosol)
   Genes: SA21201_RS04080

3. Hypoxanthine Phosphoribosyltransferase (Hypoxanthine), EC 2.4.2.8
   Hypoxanthine + 5-Phospho-alpha-D-ribose 1-diphosphate => IMP + Diphosphate  (cytosol)
   Genes: SA21201_RS04080

4. uracil phosphoribosyltransferase, EC 2.4.2.9
   5-Phospho-alpha-D-ribose 1-diphosphate + uracil => Diphosphate + UMP  (cytosol)
   Genes: (SA21201_RS03950 or SA21201_RS11095) and SA21201_RS03950

Subsystem: Nucleotide salvage pathway